One subsystem of E_coli_IAI1 (behzadk/ParaGEM), a genome-scale metabolic model of an organism or community that the file does not name: 308 reactions and 278 genes (part 1 of 2).
The model file names no subsystems; reactions are grouped by the subsystem or pathway that their identifiers have in BiGG, VMH, KEGG or MetaCyc, so a group may be only a fragment of its pathway.

1. 1,2 diacylglycerol transport via flipping (periplasm to cytoplasm, n-C16:1)
   1,2-Diacyl-sn-glycerol (dihexadec-9-enoyl, n-C16:1) [periplasm] => 1,2-Diacyl-sn-glycerol (dihexadec-9-enoyl, n-C16:1) [cytosol]

2. 1,2 diacylglycerol transport via flipping (periplasm to cytoplasm, n-C18:1)
   1,2-Diacyl-sn-glycerol (dioctadec-11-enoyl, n-C18:1) [periplasm] => 1,2-Diacyl-sn-glycerol (dioctadec-11-enoyl, n-C18:1) [cytosol]

3. (R)-Propane-1,2-diol facilitated transport (periplasm)
   (R)-Propane-1,2-diol [periplasm] <=> (R)-Propane-1,2-diol [cytosol]

4. (S)-Propane-1,2-diol facilitated transport (periplasm)
   (S)-Propane-1,2-diol [periplasm] <=> (S)-Propane-1,2-diol [cytosol]

5. 1,4-alpha-D-glucan transport via ABC system (periplasm)
   ATP [cytosol] + H2O [cytosol] + 1,4-alpha-D-glucan [periplasm] => 1,4-alpha-D-glucan [cytosol] + ADP [cytosol] + H+ [cytosol] + Phosphate [cytosol]
   Genes: CAR01010_1 and CAR01011_1 and CAR01012_1 and CAR01013_1

6. 2,3-diaminopropionate transport in via proton symport
   2,3-diaminopropionate [periplasm] + H+ [periplasm] => 2,3-diaminopropionate [cytosol] + H+ [cytosol]

7. 2-Acyl-sn-glycero-3-phosphatidate (n-C12:0) transporter via facilitated diffusion (periplasm)
   2-dodecanoyl-sn-glycerol 3-phosphate [periplasm] => 2-dodecanoyl-sn-glycerol 3-phosphate [cytosol]
   Genes: CAQ99761_1

8. 2-Acyl-sn-glycero-3-phosphatidate (n-C14:0) transporter via facilitated diffusion (periplasm)
   2-tetradecanoyl-sn-glycerol 3-phosphate [periplasm] => 2-tetradecanoyl-sn-glycerol 3-phosphate [cytosol]
   Genes: CAQ99761_1

9. 2-Acyl-sn-glycero-3-phosphatidate (n-C14:1) transporter via facilitated diffusion (periplasm)
   2-tetradec-7-enoyl-sn-glycerol 3-phosphate [periplasm] => 2-tetradec-7-enoyl-sn-glycerol 3-phosphate [cytosol]
   Genes: CAQ99761_1

10. 2-Acyl-sn-glycero-3-phosphatidate (n-C16:0) transporter via facilitated diffusion (periplasm)
   2-hexadecanoyl-sn-glycerol 3-phosphate [periplasm] => 2-hexadecanoyl-sn-glycerol 3-phosphate [cytosol]
   Genes: CAQ99761_1

11. 2-Acyl-sn-glycero-3-phosphatidate (n-C16:1) transporter via facilitated diffusion (periplasm)
   2-hexadec-9-enoyl-sn-glycerol 3-phosphate [periplasm] => 2-hexadec-9-enoyl-sn-glycerol 3-phosphate [cytosol]
   Genes: CAQ99761_1

12. 2-Acyl-sn-glycero-3-phosphatidate (n-C18:0) transporter via facilitated diffusion (periplasm)
   2-octadecanoyl-sn-glycerol 3-phosphate [periplasm] => 2-octadecanoyl-sn-glycerol 3-phosphate [cytosol]
   Genes: CAQ99761_1

13. 2-Acyl-sn-glycero-3-phosphatidate (n-C18:1) transporter via facilitated diffusion (periplasm)
   2-octadec-11-enoyl-sn-glycerol 3-phosphate [periplasm] => 2-octadec-11-enoyl-sn-glycerol 3-phosphate [cytosol]
   Genes: CAQ99761_1

14. 2-Acyl-sn-glycero-3-phosphoethanolamine (n-C12:0) transporter via facilitated diffusion (periplasm)
   2-Acyl-sn-glycero-3-phosphoethanolamine (n-C12:0) [periplasm] => 2-Acyl-sn-glycero-3-phosphoethanolamine (n-C12:0) [cytosol]
   Genes: CAQ99761_1

15. 2-Acyl-sn-glycero-3-phosphoethanolamine (n-C14:0) transporter via facilitated diffusion (periplasm)
   2-Acyl-sn-glycero-3-phosphoethanolamine (n-C14:0) [periplasm] => 2-Acyl-sn-glycero-3-phosphoethanolamine (n-C14:0) [cytosol]
   Genes: CAQ99761_1

16. 2-Acyl-sn-glycero-3-phosphoethanolamine (n-C14:1) transporter via facilitated diffusion (periplasm)
   2-Acyl-sn-glycero-3-phosphoethanolamine (n-C14:1) [periplasm] => 2-Acyl-sn-glycero-3-phosphoethanolamine (n-C14:1) [cytosol]
   Genes: CAQ99761_1

17. 2-Acyl-sn-glycero-3-phosphoethanolamine (n-C16:0) transporter via facilitated diffusion (periplasm)
   2-Acyl-sn-glycero-3-phosphoethanolamine (n-C16:0) [periplasm] => 2-Acyl-sn-glycero-3-phosphoethanolamine (n-C16:0) [cytosol]
   Genes: CAQ99761_1

18. 2-Acyl-sn-glycero-3-phosphoethanolamine (n-C16:1) transporter via facilitated diffusion (periplasm)
   2-Acyl-sn-glycero-3-phosphoethanolamine (n-C16:1) [periplasm] => 2-Acyl-sn-glycero-3-phosphoethanolamine (n-C16:1) [cytosol]
   Genes: CAQ99761_1

19. 2-Acyl-sn-glycero-3-phosphoethanolamine (n-C18:0) transporter via facilitated diffusion (periplasm)
   2-Acyl-sn-glycero-3-phosphoethanolamine (n-C18:0) [periplasm] => 2-Acyl-sn-glycero-3-phosphoethanolamine (n-C18:0) [cytosol]
   Genes: CAQ99761_1

20. 2-Acyl-sn-glycero-3-phosphoethanolamine (n-C18:1) transporter via facilitated diffusion (periplasm)
   2-Acyl-sn-glycero-3-phosphoethanolamine (n-C18:1) [periplasm] => 2-Acyl-sn-glycero-3-phosphoethanolamine (n-C18:1) [cytosol]
   Genes: CAQ99761_1

21. 2-Acyl-sn-glycero-3-phosphoglycerol (n-C12:0) transporter via facilitated diffusion (periplasm)
   2-Acyl-sn-glycero-3-phosphoglycerol (n-C12:0) [periplasm] => 2-Acyl-sn-glycero-3-phosphoglycerol (n-C12:0) [cytosol]
   Genes: CAQ99761_1

22. 2-Acyl-sn-glycero-3-phosphoglycerol (n-C14:0) transporter via facilitated diffusion (periplasm)
   2-Acyl-sn-glycero-3-phosphoglycerol (n-C14:0) [periplasm] => 2-Acyl-sn-glycero-3-phosphoglycerol (n-C14:0) [cytosol]
   Genes: CAQ99761_1

23. 2-Acyl-sn-glycero-3-phosphoglycerol (n-C14:1) transporter via facilitated diffusion (periplasm)
   2-Acyl-sn-glycero-3-phosphoglycerol (n-C14:1) [periplasm] => 2-Acyl-sn-glycero-3-phosphoglycerol (n-C14:1) [cytosol]
   Genes: CAQ99761_1

24. 2-Acyl-sn-glycero-3-phosphoglycerol (n-C16:0) transporter via facilitated diffusion (periplasm)
   2-Acyl-sn-glycero-3-phosphoglycerol (n-C16:0) [periplasm] => 2-Acyl-sn-glycero-3-phosphoglycerol (n-C16:0) [cytosol]
   Genes: CAQ99761_1

25. 2-Acyl-sn-glycero-3-phosphoglycerol (n-C16:1) transporter via facilitated diffusion (periplasm)
   2-Acyl-sn-glycero-3-phosphoglycerol (n-C16:1) [periplasm] => 2-Acyl-sn-glycero-3-phosphoglycerol (n-C16:1) [cytosol]
   Genes: CAQ99761_1

26. 2-Acyl-sn-glycero-3-phosphoglycerol (n-C18:0) transporter via facilitated diffusion (periplasm)
   2-Acyl-sn-glycero-3-phosphoglycerol (n-C18:0) [periplasm] => 2-Acyl-sn-glycero-3-phosphoglycerol (n-C18:0) [cytosol]
   Genes: CAQ99761_1

27. 2-Acyl-sn-glycero-3-phosphoglycerol (n-C18:1) transporter via facilitated diffusion (periplasm)
   2-Acyl-sn-glycero-3-phosphoglycerol (n-C18:1) [periplasm] => 2-Acyl-sn-glycero-3-phosphoglycerol (n-C18:1) [cytosol]
   Genes: CAQ99761_1

28. D Glycerate 2 phosphate phosphate antiporter periplasm
   Phosphate [cytosol] + D-Glycerate 2-phosphate [periplasm] => D-Glycerate 2-phosphate [cytosol] + Phosphate [periplasm]

29. 3-hydroxypropionate transport via proton symport (periplasm)
   3-Hydroxypropanoate [cytosol] + H+ [cytosol] => 3-Hydroxypropanoate [periplasm] + H+ [periplasm]

30. 3 Phospho D glycerate phosphate antiporter periplasm
   Phosphate [cytosol] + 3-Phospho-D-glycerate [periplasm] => 3-Phospho-D-glycerate [cytosol] + Phosphate [periplasm]

31. 4 hydroxyphenylacetate transport in via proton symport periplasm
   H+ [periplasm] + 4-Hydroxyphenylacetate [periplasm] => H+ [cytosol] + 4-Hydroxyphenylacetate [cytosol]
   Genes: CAQ99021_1 or CAR00941_1 or CAR01310_1

32. 4-hydroxy-L-threonine transport
   H+ [periplasm] + 4-Hydroxy-L-threonine [periplasm] <=> 4-Hydroxy-L-threonine [cytosol] + H+ [cytosol]
   Genes: CAR00079_1

33. 5-Dehydro-D-gluconate transport via proton symport, reversible (periplasm)
   5-Dehydro-D-gluconate [periplasm] + H+ [periplasm] <=> 5-Dehydro-D-gluconate [cytosol] + H+ [cytosol]

34. 5-Methylthio-D-ribose transport via proton symport (periplasm)
   5-Methylthio-D-ribose [cytosol] + H+ [cytosol] => 5-Methylthio-D-ribose [periplasm] + H+ [periplasm]

35. Acetoacetate transport via proton symport  (periplasm)
   Acetoacetate [periplasm] + H+ [periplasm] <=> Acetoacetate [cytosol] + H+ [cytosol]

36. Acetaldehyde reversible transport (periplasm)
   Acetaldehyde [periplasm] <=> Acetaldehyde [cytosol]
   Genes: none (spontaneous)

37. N-Acetyl-D-glucosamine transport via PEP:Pyr PTS  (periplasm)
   Phosphoenolpyruvate [cytosol] + N-Acetyl-D-glucosamine [periplasm] => N-Acetyl-D-glucosamine 6-phosphate [cytosol] + Pyruvate [cytosol]
   Genes: (CAQ97525_1 and CAQ99313_1 and CAQ99314_1) or (CAQ98000_1 and CAQ99313_1 and CAQ99315_1) or (CAQ98000_1 and CAQ99313_1 and CAQ99314_1 and CAQ99315_1)

38. N-acetyl-D-mannosamine transport via PTS  (periplasm)
   Phosphoenolpyruvate [cytosol] + N-Acetyl-D-mannosamine [periplasm] => N-Acetyl-D-mannosamine 6-phosphate [cytosol] + Pyruvate [cytosol]
   Genes: CAQ98740_1 and CAQ98741_1 and CAQ98742_1 and CAQ99313_1 and CAQ99314_1

39. N-acetylmuramate transport via PEP:Pyr PTS (periplasm)
   Phosphoenolpyruvate [cytosol] + N-Acetylmuramate [periplasm] => N-acetylmuramate 6-phosphate [cytosol] + Pyruvate [cytosol]
   Genes: CAQ99313_1 and CAQ99314_1 and CAQ99315_1 and CAQ99326_1

40. N-acetylneuraminate proton symport (periplasm)
   N-Acetylneuraminate [periplasm] + H+ [periplasm] => N-Acetylneuraminate [cytosol] + H+ [cytosol]
   Genes: CAQ98503_1 or CAR00180_1

41. Cisaconitate transport periplasm
   Cis-Aconitate [periplasm] => Cis-Aconitate [cytosol]

42. O-Acetyl-L-serine export via facilitated transport
   O-Acetyl-L-serine [cytosol] => O-Acetyl-L-serine [periplasm]
   Genes: CAQ98409_1 or CAQ98891_1 or CAQ99530_1

43. Na+/Acetate symport (periplasm)
   Acetate [periplasm] + Sodium [periplasm] <=> Acetate [cytosol] + Sodium [cytosol]
   Genes: CAR01047_1

44. Adenine transport via proton symport (reversible) (periplasm)
   Adenine [periplasm] + H+ [periplasm] <=> Adenine [cytosol] + H+ [cytosol]
   Genes: CAR00624_1 or CAR00635_1 or CAR00688_1

45. Adenosine transport in via proton symport (periplasm)
   Adenosine [periplasm] + H+ [periplasm] <=> Adenosine [cytosol] + H+ [cytosol]
   Genes: CAQ99300_1 or CAQ99912_1

46. 2-oxoglutarate reversible transport via symport (periplasm)
   2-Oxoglutarate [periplasm] + H+ [periplasm] <=> 2-Oxoglutarate [cytosol] + H+ [cytosol]
   Genes: CAQ99540_1

47. L-alanine transport via ABC system (periplasm)
   ATP [cytosol] + H2O [cytosol] + L-Alanine [periplasm] => ADP [cytosol] + L-Alanine [cytosol] + H+ [cytosol] + Phosphate [cytosol]
   Genes: CAR00397_1 and CAR00398_1 and CAR00399_1 and CAR00400_1 and CAR00405_1

48. D-alanyl-D-alanine (DalaDala) transport via ABC system (periplasm)
   ATP [cytosol] + H2O [cytosol] + D-Alanyl-D-alanine [periplasm] => ADP [cytosol] + D-Alanyl-D-alanine [cytosol] + H+ [cytosol] + Phosphate [cytosol]
   Genes: (CAQ98174_1 and CAQ98176_1 and CAQ98178_1 and CAQ99105_1 and CAR01073_1) or (CAQ98350_1 and CAQ98351_1 and CAQ98352_1 and CAQ98353_1 and CAQ98354_1) or (CAR00496_1 and CAR00497_1 and CAR00498_1 and CAR00499_1 and CAR00501_1)

49. L-alanine transport in via proton symport (periplasm)
   L-Alanine [periplasm] + H+ [periplasm] => L-Alanine [cytosol] + H+ [cytosol]
   Genes: CAR00768_1 or CAR01184_1

50. L-alanine transport in via sodium symport (periplasm)
   L-Alanine [periplasm] + Sodium [periplasm] => L-Alanine [cytosol] + Sodium [cytosol]
   Genes: CAQ96898_1

51. Allantoin transport in via proton symport (periplasm)
   Allantoin [periplasm] + H+ [periplasm] <=> Allantoin [cytosol] + H+ [cytosol]
   Genes: CAQ97385_1

52. Arbutin transport via PEP:Pyr PTS (periplasm)
   Phosphoenolpyruvate [cytosol] + Arbutin [periplasm] => Arbutin 6-phosphate [cytosol] + Pyruvate [cytosol]
   Genes: (CAQ99313_1 and CAQ99314_1 and CAQ99632_1) or (CAQ99313_1 and CAQ99314_1 and CAQ99633_1) or (CAQ99313_1 and CAQ99314_1 and CAR00696_1)

53. L-ascorbate transport via PEP:Pyr PTS (periplasm)
   Phosphoenolpyruvate [cytosol] + L-Ascorbate [periplasm] => L-ascorbate-6-phosphate [cytosol] + Pyruvate [cytosol]
   Genes: (CAQ99313_1 and CAQ99314_1 and CAQ99874_1 and CAR01168_1 and CAR01169_1) or (CAQ99313_1 and CAQ99314_1 and CAR01168_1 and CAR01169_1 and CAR01170_1)

54. L-asparagine reversible transport via proton symport (periplasm)
   L-Asparagine [periplasm] + H+ [periplasm] <=> L-Asparagine [cytosol] + H+ [cytosol]
   Genes: CAQ98308_1

55. Arsenite efflux via ATP hydrolysis (periplasm), EC 3.6.3.16
   Arsenite [cytosol] + ATP [cytosol] + H2O [cytosol] => ADP [cytosol] + H+ [cytosol] + Phosphate [cytosol] + Arsenite [periplasm]
   Genes: CAR00447_1

56. Arsenate reversible transport via symport (periplasm)
   H+ [periplasm] + Arsenate [periplasm] <=> Arsenate [cytosol] + H+ [cytosol]

57. L-aspartate transport via ABC system (periplasm), EC 3.6.3.21
   ATP [cytosol] + H2O [cytosol] + L-Aspartate [periplasm] => ADP [cytosol] + L-Aspartate [cytosol] + H+ [cytosol] + Phosphate [cytosol]
   Genes: (CAQ97506_1 and CAQ97507_1 and CAQ97508_1 and CAQ97509_1) or (CAR00226_1 and CAR00227_1 and CAR00228_1 and CAR00229_1)

58. Aspartate transport via proton symport (2 H) (periplasm)
   L-Aspartate [periplasm] + 2 H+ [periplasm] => L-Aspartate [cytosol] + 2 H+ [cytosol]
   Genes: CAR00477_1

59. L-asparate transport via proton symport (3 H) (periplasm)
   L-Aspartate [periplasm] + 3 H+ [periplasm] => L-Aspartate [cytosol] + 3 H+ [cytosol]
   Genes: CAR01098_1 or CAR01114_1

60. L-aspartate transport in via proton symport (periplasm)
   L-Aspartate [periplasm] + H+ [periplasm] => L-Aspartate [cytosol] + H+ [cytosol]
   Genes: CAR01057_1

61. Beta-alanine transport in via proton symport (periplasm)
   Beta-Alanine [periplasm] + H+ [periplasm] => Beta-Alanine [cytosol] + H+ [cytosol]
   Genes: CAR00768_1 or CAR01184_1

62. Butanol transport via proton symport (periplasm)
   H+ [periplasm] + Butanol [periplasm] <=> H+ [cytosol] + Butanol [cytosol]

63. Butanesulfonate transport via ABC system (periplasm)
   ATP [cytosol] + H2O [cytosol] + Butanesulfonate [periplasm] => ADP [cytosol] + Butanesulfonate [cytosol] + H+ [cytosol] + Phosphate [cytosol]
   Genes: (CAQ97237_1 and CAQ97238_1 and CAQ97239_1) or (CAQ97838_1 and CAQ97839_1 and CAQ97841_1)

64. Benzoate transport in via proton symport (periplasm)
   H+ [periplasm] + Benzoate [periplasm] => H+ [cytosol] + Benzoate [cytosol]
   Genes: CAQ99696_1

65. L-Cysteinylglycine (Cys-Gly) transport via ABC system (periplasm)
   ATP [cytosol] + H2O [cytosol] + Cys-Gly [periplasm] => ADP [cytosol] + Cys-Gly [cytosol] + H+ [cytosol] + Phosphate [cytosol]
   Genes: (CAQ98174_1 and CAQ98176_1 and CAQ98178_1 and CAQ99105_1 and CAR01073_1) or (CAR00496_1 and CAR00497_1 and CAR00498_1 and CAR00499_1 and CAR00501_1)

66. Choline transport via ABC system (periplasm)
   ATP [cytosol] + H2O [cytosol] + Choline [periplasm] => ADP [cytosol] + Choline [cytosol] + H+ [cytosol] + Phosphate [cytosol]
   Genes: CAQ99051_1 and CAQ99052_1 and CAQ99053_1 and CAQ99054_1

67. Choline transport via proton symport (periplasm)
   Choline [periplasm] + H+ [periplasm] => Choline [cytosol] + H+ [cytosol]
   Genes: CAQ97185_1 or CAQ98724_1

68. Chitobiose transport via PEP:Pyr PTS (periplasm)
   Phosphoenolpyruvate [cytosol] + N,N'-diacetylchitobiose [periplasm] => Diacetylchitobiose-6-phosphate [cytosol] + Pyruvate [cytosol]
   Genes: CAQ99314_1

69. CO2 transporter via diffusion (periplasm)
   CO2 [periplasm] <=> CO2 [cytosol]
   Genes: none (spontaneous)

70. L-carnitine transport via ABC system (periplasm)
   ATP [cytosol] + H2O [cytosol] + L-Carnitine [periplasm] => ADP [cytosol] + L-Carnitine [cytosol] + H+ [cytosol] + Phosphate [cytosol]
   Genes: CAQ99599_1 and CAQ99600_1 and CAQ99601_1

71. L-carnitine outward transport (H+ antiport)
   L-Carnitine [periplasm] + H+ [periplasm] <=> L-Carnitine [cytosol] + H+ [cytosol]
   Genes: CAR01086_1

72. Carnitine/butyrobetaine antiporter (periplasm)
   Gamma-butyrobetaine [cytosol] + L-Carnitine [periplasm] => L-Carnitine [cytosol] + Gamma-butyrobetaine [periplasm]
   Genes: CAQ96932_1

73. Cytosine transport in via proton symport (periplasm)
   Cytosine [periplasm] + H+ [periplasm] => Cytosine [cytosol] + H+ [cytosol]
   Genes: CAQ97212_1

74. Crotonobetaine transport via ABC system (periplasm)
   ATP [cytosol] + H2O [cytosol] + Crotonobetaine [periplasm] => ADP [cytosol] + Crotonobetaine [cytosol] + H+ [cytosol] + Phosphate [cytosol]
   Genes: CAQ99599_1 and CAQ99600_1 and CAQ99601_1

75. Cronobetaine outward transport (H+ antiport)
   Crotonobetaine [periplasm] + H+ [periplasm] <=> Crotonobetaine [cytosol] + H+ [cytosol]
   Genes: CAR01086_1

76. Cyanate transport via proton symport (periplasm)
   Cyanate [periplasm] + H+ [periplasm] => Cyanate [cytosol] + H+ [cytosol]
   Genes: CAQ97217_1 or CAQ98710_1

77. D-cysteine uptake via ABC system (periplasm)
   ATP [cytosol] + H2O [cytosol] + D-Cysteine [periplasm] => ADP [cytosol] + D-Cysteine [cytosol] + H+ [cytosol] + Phosphate [cytosol]

78. Cytidine transport in via proton symport (periplasm)
   Cytidine [periplasm] + H+ [periplasm] <=> Cytidine [cytosol] + H+ [cytosol]
   Genes: CAQ99300_1 or CAQ99912_1

79. Deoxyadenosine transport in via proton symport (periplasm)
   Deoxyadenosine [periplasm] + H+ [periplasm] => Deoxyadenosine [cytosol] + H+ [cytosol]
   Genes: CAQ99300_1 or CAQ99912_1

80. D-alanine transport in via proton symport (periplasm)
   D-Alanine [periplasm] + H+ [periplasm] => D-Alanine [cytosol] + H+ [cytosol]
   Genes: CAR00768_1 or CAR01184_1

81. M-diaminopimelic acid ABC transport (periplasm)
   ATP [cytosol] + H2O [cytosol] + Meso-2,6-Diaminoheptanedioate [periplasm] => Meso-2,6-Diaminoheptanedioate [cytosol] + ADP [cytosol] + H+ [cytosol] + Phosphate [cytosol]

82. Deoxycytidine transport in via proton symport (periplasm)
   Deoxycytidine [periplasm] + H+ [periplasm] => Deoxycytidine [cytosol] + H+ [cytosol]
   Genes: CAQ99300_1 or CAQ99912_1

83. 2-dehydro-3-deoxy-D-gluconate transport via proton symport, reversible (periplasm)
   2-Dehydro-3-deoxy-D-gluconate [periplasm] + H+ [periplasm] <=> 2-Dehydro-3-deoxy-D-gluconate [cytosol] + H+ [cytosol]
   Genes: CAR00886_1

84. Deoxyguanosine transport in via proton symport (periplasm)
   Deoxyguanosine [periplasm] + H+ [periplasm] => Deoxyguanosine [cytosol] + H+ [cytosol]
   Genes: CAQ99912_1

85. Dihydroxyacetone transport via facilitated diffusion (periplasm)
   Dihydroxyacetone [periplasm] <=> Dihydroxyacetone [cytosol]

86. Deoxyinosine transport in via proton symport (periplasm)
   Deoxyinosine [periplasm] + H+ [periplasm] => Deoxyinosine [cytosol] + H+ [cytosol]
   Genes: CAQ99912_1

87. D-lactate transport via proton symport (periplasm)
   H+ [periplasm] + D-Lactate [periplasm] <=> H+ [cytosol] + D-Lactate [cytosol]
   Genes: CAQ97436_1 or CAQ99931_1 or CAR00573_1

88. Deoxy D ribose transport via proton symport periplasm
   H+ [periplasm] + Deoxyribose [periplasm] <=> H+ [cytosol] + Deoxyribose [cytosol]

89. D-serine transport in via proton symport (periplasm)
   H+ [periplasm] + D-Serine [periplasm] => H+ [cytosol] + D-Serine [cytosol]
   Genes: CAR00768_1 or CAR01184_1

90. Deoxyuridine transport in via proton symport (periplasm)
   Deoxyuridine [periplasm] + H+ [periplasm] => Deoxyuridine [cytosol] + H+ [cytosol]
   Genes: CAQ99300_1 or CAQ99912_1

91. 1-deoxy-d-xyluose transport
   H+ [periplasm] + 1-deoxy-D-xylulose [periplasm] => 1-deoxy-D-xylulose [cytosol] + H+ [cytosol]

92. Ethanesulfonate transport via ABC system (periplasm)
   ATP [cytosol] + H2O [cytosol] + Ethanesulfonate [periplasm] => ADP [cytosol] + Ethanesulfonate [cytosol] + H+ [cytosol] + Phosphate [cytosol]
   Genes: CAQ97838_1 and CAQ97839_1 and CAQ97841_1

93. Ethanol reversible transport via diffusion (periplasm)
   Ethanol [periplasm] <=> Ethanol [cytosol]
   Genes: none (spontaneous)

94. Fructose-6-phosphate transport via phosphate antiport (periplasm)
   2 Phosphate [cytosol] + D-Fructose 6-phosphate [periplasm] => D-Fructose 6-phosphate [cytosol] + 2 Phosphate [periplasm]
   Genes: CAR00637_1

95. Formaldehyde transport via diffusion (periplasm)
   Formaldehyde [periplasm] <=> Formaldehyde [cytosol]
   Genes: none (spontaneous)

96. Iron (II) transport via ABC system (GTP) (periplasm)
   GTP [cytosol] + H2O [cytosol] + Fe2+ [periplasm] => Fe2+ [cytosol] + GDP [cytosol] + H+ [cytosol] + Phosphate [cytosol]
   Genes: CAQ98083_1

97. Iron (III) transport via ABC system (GTP) (periplasm)
   GTP [cytosol] + H2O [cytosol] + Fe3+ [periplasm] => Fe3+ [cytosol] + GDP [cytosol] + H+ [cytosol] + Phosphate [cytosol]
   Genes: CAQ98083_1

98. Enterochelin transport2 via ABC system periplasm
   ATP [cytosol] + Enterochelin [cytosol] + H2O [cytosol] => ADP [cytosol] + H+ [cytosol] + Phosphate [cytosol] + Enterochelin [periplasm]
   Genes: CAQ97365_1

99. Enterochelin transport (secretion)
   Enterochelin [cytosol] + H+ [periplasm] => H+ [cytosol] + Enterochelin [periplasm]
   Genes: CAQ97445_1

100. Formamide transport
   Formamide [cytosol] <=> Formamide [periplasm]

101. Fructoselysine transport via proton symport (periplasm)
   Fructoselysine [periplasm] + H+ [periplasm] => Fructoselysine [cytosol] + H+ [cytosol]
   Genes: CAR00310_1

102. Fructose transport via PEP:Pyr PTS (f6p generating) (periplasm)
   Phosphoenolpyruvate [cytosol] + D-Fructose [periplasm] => D-Fructose 6-phosphate [cytosol] + Pyruvate [cytosol]
   Genes: CAQ98740_1 and CAQ98741_1 and CAQ98742_1 and CAQ99313_1 and CAQ99314_1

103. D-fructose transport via PEP:Pyr PTS (periplasm)
   Phosphoenolpyruvate [cytosol] + D-Fructose [periplasm] => D-Fructose 1-phosphate [cytosol] + Pyruvate [cytosol]
   Genes: CAQ99092_1 and CAQ99094_1 and CAQ99313_1 and CAQ99314_1

104. D-fructuronate transport via proton symport, reversible (periplasm)
   D-Fructuronate [periplasm] + H+ [periplasm] <=> D-Fructuronate [cytosol] + H+ [cytosol]
   Genes: CAR01278_1

105. L-fucose transport via proton symport (periplasm)
   L-Fucose [periplasm] + H+ [periplasm] <=> L-Fucose [cytosol] + H+ [cytosol]
   Genes: CAQ99729_1

106. Fumarate transport via proton symport (2 H) (periplasm)
   Fumarate [periplasm] + 2 H+ [periplasm] => Fumarate [cytosol] + 2 H+ [cytosol]
   Genes: CAR00477_1

107. Succinate:fumarate antiporter (periplasm)
   Succinate [cytosol] + Fumarate [periplasm] <=> Fumarate [cytosol] + Succinate [periplasm]
   Genes: CAQ97475_1 or CAR01098_1 or CAR01114_1

108. Succinate transport via proton symport (2 H) (periplasm)
   2 H+ [periplasm] + Succinate [periplasm] => 2 H+ [cytosol] + Succinate [cytosol]
   Genes: CAR00477_1

109. Citrate transport via succinate antiport (periplasm)
   Succinate [cytosol] + Citrate [periplasm] => Citrate [cytosol] + Succinate [periplasm]
   Genes: CAQ97466_1

110. Succintate transport via proton symport (3 H) (periplasm)
   3 H+ [periplasm] + Succinate [periplasm] => 3 H+ [cytosol] + Succinate [cytosol]
   Genes: CAR01098_1 or CAR01114_1

111. Tartrate/succinate antiporter (periplasm)
   Succinate [cytosol] + L-tartrate [periplasm] <=> L-tartrate [cytosol] + Succinate [periplasm]
   Genes: CAR00025_1

112. Fumarate transport via proton symport (3 H) (periplasm)
   Fumarate [periplasm] + 3 H+ [periplasm] => Fumarate [cytosol] + 3 H+ [cytosol]
   Genes: CAQ97475_1 or CAR01098_1 or CAR01114_1

113. Sn-glycerol-3-phosphocholine transport via ABC system (periplasm)
   ATP [cytosol] + H2O [cytosol] + Sn-Glycero-3-phosphocholine [periplasm] => ADP [cytosol] + Sn-Glycero-3-phosphocholine [cytosol] + H+ [cytosol] + Phosphate [cytosol]
   Genes: CAR00393_1 and CAR00394_1 and CAR00395_1 and CAR00396_1

114. Sn-glycerol-3-phosphoethanolamine transport via ABC system (periplasm)
   ATP [cytosol] + H2O [cytosol] + Sn-Glycero-3-phosphoethanolamine [periplasm] => ADP [cytosol] + Sn-Glycero-3-phosphoethanolamine [cytosol] + H+ [cytosol] + Phosphate [cytosol]
   Genes: CAR00393_1 and CAR00394_1 and CAR00395_1 and CAR00396_1

115. Sn-glycerol-3-phosphoglycerol transport via ABC system (periplasm)
   ATP [cytosol] + H2O [cytosol] + Glycerophosphoglycerol [periplasm] => ADP [cytosol] + Glycerophosphoglycerol [cytosol] + H+ [cytosol] + Phosphate [cytosol]
   Genes: CAR00393_1 and CAR00394_1 and CAR00395_1 and CAR00396_1

116. Sn-glycerol-3-phosphoethanolamine transport via ABC system (periplasm)
   ATP [cytosol] + H2O [cytosol] + Sn-Glycero-3-phospho-1-inositol [periplasm] => ADP [cytosol] + Sn-Glycero-3-phospho-1-inositol [cytosol] + H+ [cytosol] + Phosphate [cytosol]
   Genes: CAR00393_1 and CAR00394_1 and CAR00395_1 and CAR00396_1

117. Sn-glycerol-3-phosphoserine transport via ABC system (periplasm)
   ATP [cytosol] + H2O [cytosol] + Glycerophosphoserine [periplasm] => ADP [cytosol] + Glycerophosphoserine [cytosol] + H+ [cytosol] + Phosphate [cytosol]
   Genes: CAR00393_1 and CAR00394_1 and CAR00395_1 and CAR00396_1

118. Glucose-6-phosphate transport via phosphate antiport (periplasm)
   2 Phosphate [cytosol] + D-Glucose 6-phosphate [periplasm] => D-Glucose 6-phosphate [cytosol] + 2 Phosphate [periplasm]
   Genes: CAR00637_1

119. D-galactose transport via ABC system (periplasm), EC 3.6.3.17
   ATP [cytosol] + H2O [cytosol] + D-Galactose [periplasm] => ADP [cytosol] + D-Galactose [cytosol] + H+ [cytosol] + Phosphate [cytosol]
   Genes: (CAQ99070_1 and CAQ99071_1 and CAQ99072_1) or (CAR01202_1 and CAR01203_1 and CAR01204_1 and CAR01205_1)

120. L-galactonate transport via proton symport (periplasm)
   L-Galactonate [periplasm] + H+ [periplasm] => L-Galactonate [cytosol] + H+ [cytosol]
   Genes: CAR00941_1 or CAR01319_1

121. D-galactonate transport via proton symport (periplasm)
   D-Galactonate [periplasm] + H+ [periplasm] => D-Galactonate [cytosol] + H+ [cytosol]
   Genes: CAR00664_1

122. D-galactarte transport via proton symport, reversible (periplasm)
   D-Galactarate [periplasm] + H+ [periplasm] <=> D-Galactarate [cytosol] + H+ [cytosol]
   Genes: CAQ99717_1 or CAR00089_1

123. D-galactose transport in via proton symport (periplasm)
   D-Galactose [periplasm] + H+ [periplasm] => D-Galactose [cytosol] + H+ [cytosol]
   Genes: CAQ99891_1

124. Galactitol transport via PEP:Pyr PTS (periplasm)
   Phosphoenolpyruvate [cytosol] + Galactitol [periplasm] => Galactitol 1-phosphate [cytosol] + Pyruvate [cytosol]
   Genes: CAQ99012_1 and CAQ99013_1 and CAQ99014_1 and CAQ99313_1 and CAQ99314_1

125. D-galacturonate transport via proton symport, reversible (periplasm)
   D-Galacturonate [periplasm] + H+ [periplasm] <=> D-Galacturonate [cytosol] + H+ [cytosol]
   Genes: CAQ97354_1 or CAR00053_1

126. D-Glucosamine 6-phosphate transport via phosphate antiport (periplasm)
   2 Phosphate [cytosol] + D-Glucosamine 6-phosphate [periplasm] => D-Glucosamine 6-phosphate [cytosol] + 2 Phosphate [periplasm]
   Genes: CAR00637_1

127. D-glucosamine transport via PEP:Pyr PTS (periplasm)
   Phosphoenolpyruvate [cytosol] + D-Glucosamine [periplasm] => D-Glucosamine 6-phosphate [cytosol] + Pyruvate [cytosol]
   Genes: CAQ98740_1 and CAQ98741_1 and CAQ98742_1 and CAQ99313_1 and CAQ99314_1

128. D-glucose transport via ABC system (periplasm), EC 3.6.3.17
   ATP [cytosol] + H2O [cytosol] + D-Glucose [periplasm] => ADP [cytosol] + D-Glucose [cytosol] + H+ [cytosol] + Phosphate [cytosol]
   Genes: CAQ99070_1 and CAQ99071_1 and CAQ99072_1

129. D-gluconate transport via proton symport, reversible (periplasm)
   D-Gluconate [periplasm] + H+ [periplasm] <=> D-Gluconate [cytosol] + H+ [cytosol]
   Genes: CAQ99659_1 or CAR00358_1 or CAR00380_1 or CAR01278_1

130. D-glucose transport via PEP:Pyr PTS (periplasm)
   Phosphoenolpyruvate [cytosol] + D-Glucose [periplasm] => D-Glucose 6-phosphate [cytosol] + Pyruvate [cytosol]
   Genes: (CAQ99313_1 and CAQ99315_1) or (CAQ98000_1 and CAQ99313_1 and CAQ99315_1) or (CAQ98000_1 and CAQ99313_1 and CAQ99314_1 and CAQ99315_1) or (CAQ98529_1 and CAQ99313_1 and CAQ99314_1 and CAQ99315_1) or (CAQ98740_1 and CAQ98741_1 and CAQ98742_1 and CAQ99313_1 and CAQ99314_1)

131. D-glucarate transport via proton symport, reversible (periplasm)
   D-Glucarate [periplasm] + H+ [periplasm] <=> D-Glucarate [cytosol] + H+ [cytosol]
   Genes: CAQ99717_1 or CAR00089_1

132. D-glucose transport in via proton symport (periplasm)
   D-Glucose [periplasm] + H+ [periplasm] => D-Glucose [cytosol] + H+ [cytosol]
   Genes: CAQ99891_1

133. D-glucuronate transport via proton symport, reversible (periplasm)
   D-Glucuronate [periplasm] + H+ [periplasm] <=> D-Glucuronate [cytosol] + H+ [cytosol]
   Genes: CAQ97354_1 or CAR00053_1 or CAR00886_1

134. L-glutamine transport via ABC system (periplasm), EC 3.6.3.21
   ATP [cytosol] + H2O [cytosol] + L-Glutamine [periplasm] => ADP [cytosol] + L-Glutamine [cytosol] + H+ [cytosol] + Phosphate [cytosol]
   Genes: CAQ97712_1 and CAQ97713_1 and CAQ97714_1

135. L-glutamate transport via ABC system (periplasm), EC 3.6.3.21
   ATP [cytosol] + H2O [cytosol] + L-Glutamate [periplasm] => ADP [cytosol] + L-Glutamate [cytosol] + H+ [cytosol] + Phosphate [cytosol]
   Genes: (CAQ97506_1 and CAQ97507_1 and CAQ97508_1 and CAQ97509_1) or (CAR00226_1 and CAR00227_1 and CAR00228_1 and CAR00229_1)

136. 4-aminobutyrate/glutamate antiport (periplasm)
   4-Aminobutanoate [cytosol] + L-Glutamate [periplasm] <=> L-Glutamate [cytosol] + 4-Aminobutanoate [periplasm]
   Genes: CAQ98359_1

137. 4-aminobutyrate transport in via proton symport (periplasm)
   4-Aminobutanoate [periplasm] + H+ [periplasm] => 4-Aminobutanoate [cytosol] + H+ [cytosol]
   Genes: CAQ99585_1

138. L-glutamate transport via proton symport, reversible (periplasm)
   L-Glutamate [periplasm] + H+ [periplasm] <=> L-Glutamate [cytosol] + H+ [cytosol]
   Genes: CAR01057_1

139. Na+/glutamate symport (periplasm)
   L-Glutamate [periplasm] + Sodium [periplasm] => L-Glutamate [cytosol] + Sodium [cytosol]
   Genes: CAR00623_1

140. Glyceraldehyde facilitated diffusion (periplasm)
   D-Glyceraldehyde [periplasm] <=> D-Glyceraldehyde [cytosol]
   Genes: CAR00903_1

141. Glycine betaine transport via ABC system (periplasm)
   ATP [cytosol] + H2O [cytosol] + Glycine betaine [periplasm] => ADP [cytosol] + Glycine betaine [cytosol] + H+ [cytosol] + Phosphate [cytosol]
   Genes: CAQ99051_1 and CAQ99052_1 and CAQ99053_1 and CAQ99054_1

142. Glycine betaine transport via proton symport (periplasm)
   Glycine betaine [periplasm] + H+ [periplasm] => Glycine betaine [cytosol] + H+ [cytosol]
   Genes: CAQ97373_1 or CAQ98724_1 or CAR01086_1

143. Sn-Glycerol 2-phosphate transport via ABC system (periplasm)
   ATP [cytosol] + H2O [cytosol] + Glycerol 2-phosphate [periplasm] => ADP [cytosol] + Glycerol 2-phosphate [cytosol] + H+ [cytosol] + Phosphate [cytosol]
   Genes: CAR00393_1 and CAR00394_1 and CAR00395_1 and CAR00396_1

144. Sn-Glycerol 3-phosphate transport via ABC system (periplasm), EC 3.6.3.20
   ATP [cytosol] + H2O [cytosol] + Glycerol 3-phosphate [periplasm] => ADP [cytosol] + Glycerol 3-phosphate [cytosol] + H+ [cytosol] + Phosphate [cytosol]
   Genes: CAR00393_1 and CAR00394_1 and CAR00395_1 and CAR00396_1

145. Glycerol-3-phosphate : phosphate antiporter (periplasm)
   Phosphate [cytosol] + Glycerol 3-phosphate [periplasm] => Glycerol 3-phosphate [cytosol] + Phosphate [periplasm]
   Genes: CAQ99162_1

146. D-glycerate transport via proton symport, reversible (periplasm)
   (R)-Glycerate [periplasm] + H+ [periplasm] <=> (R)-Glycerate [cytosol] + H+ [cytosol]
   Genes: CAQ99717_1 or CAR00089_1

147. Glycolate transport via proton symport, reversible (periplasm)
   Glycolate [periplasm] + H+ [periplasm] <=> Glycolate [cytosol] + H+ [cytosol]
   Genes: CAQ97436_1 or CAQ99931_1 or CAR00573_1

148. Glycolate transport via sodium symport (periplasm)
   Glycolate [periplasm] + Sodium [periplasm] => Glycolate [cytosol] + Sodium [cytosol]
   Genes: CAR01047_1

149. Glycerol transport via channel (periplasm)
   Glycerol [cytosol] <=> Glycerol [periplasm]
   Genes: CAR00903_1 (can also be spontaneous)

150. Glycine transport in via proton symport (periplasm)
   Glycine [periplasm] + H+ [periplasm] => Glycine [cytosol] + H+ [cytosol]
   Genes: CAQ98724_1 or CAR00768_1 or CAR01184_1

151. Glycine transport in via sodium symport (periplasm)
   Glycine [periplasm] + Sodium [periplasm] => Glycine [cytosol] + Sodium [cytosol]
   Genes: CAQ96898_1

152. Guanosine transport in via proton symport (periplasm)
   Guanosine [periplasm] + H+ [periplasm] => Guanosine [cytosol] + H+ [cytosol]
   Genes: CAQ99912_1

153. Guanine transport in via proton symport (periplasm)
   Guanine [periplasm] + H+ [periplasm] => Guanine [cytosol] + H+ [cytosol]
   Genes: CAR00624_1

154. H2O transport via diffusion (periplasm)
   H2O [periplasm] <=> H2O [cytosol]
   Genes: CAQ97779_1 (can also be spontaneous)

155. H2s transport (periplasm)
   Hydrogen sulfide [cytosol] => Hydrogen sulfide [periplasm]
   Genes: none (spontaneous)

156. Hydrogen transport diffusion (periplasm)
   H2 [periplasm] <=> H2 [cytosol]
   Genes: none (spontaneous)

157. 3-hydroxycinnamic acid transport via proton symport, reversible (periplasm)
   3-hydroxycinnamic acid [periplasm] + H+ [periplasm] <=> 3-hydroxycinnamic acid [cytosol] + H+ [cytosol]
   Genes: CAQ97228_1

158. L-histidine transport via ABC system (periplasm), EC 3.6.3.21
   ATP [cytosol] + H2O [cytosol] + L-Histidine [periplasm] => ADP [cytosol] + H+ [cytosol] + L-Histidine [cytosol] + Phosphate [cytosol]
   Genes: (CAQ99224_1 and CAQ99225_1 and CAQ99226_1 and CAQ99227_1) or (CAR00226_1 and CAR00227_1 and CAR00228_1 and CAR00229_1)

159. L-histidine reversible transport via proton symport (periplasm)
   H+ [periplasm] + L-Histidine [periplasm] <=> H+ [cytosol] + L-Histidine [cytosol]
   Genes: CAQ96998_1

160. L-homoserineserine efflux via proton symport
   L-Homoserine [cytosol] + H+ [periplasm] => H+ [cytosol] + L-Homoserine [periplasm]
   Genes: CAQ97716_1 or CAQ98721_1 or CAR00799_1

161. 3-(3-hydroxyphenyl)propionate transport via proton symport, reversible (periplasm)
   3-(3-hydroxy-phenyl)propionate [periplasm] + H+ [periplasm] <=> 3-(3-hydroxy-phenyl)propionate [cytosol] + H+ [cytosol]
   Genes: CAQ97228_1

Subsystem: Transport, Inner Membrane